A KEGG organism pathway
Organism: Micromonospora profundi (Prokaryotes > Bacteria > Actinomycetota > Micromonospora)
Genes are placed on KEGG's reference pathway by orthology. The organism may not use every step.
Only part of this genome's gene assignments is listed here. (part 6 of 9)

Further reactions:
* 2-Methylbenzyl alcohol <=> 2-Methylbenzaldehyde. 2-Methylbenzyl alcohol + NAD+ <=> 2-Methylbenzaldehyde + NADH + H+ (R05348, EC 1.1.1.90). Catalysed by aryl-alcohol dehydrogenase: Q3V37_19225.
* 3-Methylbenzyl alcohol <=> 3-Methylbenzaldehyde. 3-Methylbenzyl alcohol + NAD+ <=> 3-Methylbenzaldehyde + NADH + H+ (R05347, EC 1.1.1.90). Catalysed by aryl-alcohol dehydrogenase: Q3V37_19225.
* (Z)-But-2-ene-1,2,3-tricarboxylate <=> (2S,3R)-3-Hydroxybutane-1,2,3-tricarboxylate. (2S,3R)-3-Hydroxybutane-1,2,3-tricarboxylate <=> (Z)-But-2-ene-1,2,3-tricarboxylate + H2O (R04425, EC 4.2.1.99). Catalysed by aconitate hydratase A / 2-methylisocitrate dehydratase: Q3V37_16840.
* L-Galactose <=> L-Galactono-1,4-lactone. L-Galactose + NAD+ <=> L-Galactono-1,4-lactone + NADH + H+ (R07675, EC 1.1.1.122). Catalysed by D-threo-aldose 1-dehydrogenase: Q3V37_19630.
* Isopenicillin N <=> Penicillin N (R04147, EC 5.1.1.17). Catalysed by isopenicillin-N epimerase: Q3V37_00100.
* 5,10-Methylenetetrahydromethanopterin <=> 5-Methyl-5,6,7,8-tetrahydromethanopterin. 5,10-Methylenetetrahydromethanopterin + Reduced coenzyme F420 <=> 5-Methyl-5,6,7,8-tetrahydromethanopterin + Coenzyme F420 (R04464, EC 1.5.98.2). Catalysed by 5,10-methylenetetrahydromethanopterin reductase: Q3V37_28925.
* (6Z,9Z,12Z,15Z,18Z,21Z)-Tetracosahexaenoyl-CoA => (2E,6Z,9Z,12Z,15Z,18Z,21Z)-Tetracosaheptaenoyl-CoA. (6Z,9Z,12Z,15Z,18Z,21Z)-Tetracosahexaenoyl-CoA + Oxygen <=> (2E,6Z,9Z,12Z,15Z,18Z,21Z)-Tetracosaheptaenoyl-CoA + Hydrogen peroxide (R07934, EC 1.3.3.6). Catalysed by acyl-CoA oxidase: Q3V37_19050.
* (6Z,9Z,12Z,15Z,18Z)-Tetracosapentaenoyl-CoA => (2E,6Z,9Z,12Z,15Z,18Z)-Tetracosahexaenoyl-CoA. (6Z,9Z,12Z,15Z,18Z)-Tetracosapentaenoyl-CoA + Oxygen <=> (2E,6Z,9Z,12Z,15Z,18Z)-Tetracosahexaenoyl-CoA + Hydrogen peroxide (R07950, EC 1.3.3.6). Catalysed by acyl-CoA oxidase: Q3V37_19050.
* Indoleglycerol phosphate <=> Indole. Indoleglycerol phosphate <=> Indole + D-Glyceraldehyde 3-phosphate (R02340, EC 4.2.1.20). Catalysed by tryptophan synthase alpha chain: trpA; tryptophan synthase beta chain: trpB.
* Acetyl phosphate <=> Acetyl-CoA. Acetyl-CoA + Orthophosphate <=> CoA + Acetyl phosphate (R00230, EC 2.3.1.8). Catalysed by phosphate acetyltransferase: pta (Q3V37_11800).
* Acetate <=> Acetyl-CoA. ATP + Acetate + CoA <=> AMP + Diphosphate + Acetyl-CoA (R00235, EC 6.2.1.1). Catalysed by acetyl-CoA synthetase: acs (Q3V37_05065).
* L-Gulonate <=> L-Gulono-1,4-lactone. L-Gulono-1,4-lactone + H2O <=> L-Gulonate (R02933, EC 3.1.1.17). Catalysed by gluconolactonase: Q3V37_29340.
* 5,10-Methylenetetrahydrofolate <=> 5-Methyltetrahydrofolate. 5-Methyltetrahydrofolate + NAD+ <=> 5,10-Methylenetetrahydrofolate + NADH + H+ (R07168, EC 1.5.1.54). Catalysed by methylenetetrahydrofolate reductase (NADH): metF (Q3V37_15765).
* 2-Oxo-3-hydroxy-4-phosphobutanoate <=> O-Phospho-4-hydroxy-L-threonine. O-Phospho-4-hydroxy-L-threonine + 2-Oxoglutarate <=> 2-Oxo-3-hydroxy-4-phosphobutanoate + L-Glutamate (R05085, EC 2.6.1.52). Catalysed by phosphoserine aminotransferase: serC.
* Pyridoxine phosphate <=> Pyridoxal phosphate. Pyridoxine phosphate + Oxygen <=> Hydrogen peroxide + Pyridoxal phosphate (R00278, EC 1.4.3.5). Catalysed by pyridoxamine 5'-phosphate oxidase: pdxH (Q3V37_04605).
* L-4-Hydroxyphenylglycine + L-Arginine + L-Serine <=> Nocardicin G. 5 ATP + 3 L-4-Hydroxyphenylglycine + L-Arginine + L-Serine + H2O <=> 5 AMP + 5 Diphosphate + Nocardicin G + L-4-Hydroxyphenylglycyl-L-arginine (R10880). Catalysed by MbtH protein: Q3V37_00955, Q3V37_15170.
* D-Galactonate <=> 2-Dehydro-3-deoxy-D-galactonate. D-Galactonate <=> 2-Dehydro-3-deoxy-D-galactonate + H2O (R03033, EC 4.2.1.6). Catalysed by galactonate dehydratase: dgoD (Q3V37_04170).
* O-Phospho-L-serine <=> N-[(2S)-2-Amino-2-carboxyethyl]-L-glutamate. O-Phospho-L-serine + L-Glutamate <=> N-[(2S)-2-Amino-2-carboxyethyl]-L-glutamate + Orthophosphate (R11705, EC 2.5.1.140). Catalysed by N-(2-amino-2-carboxyethyl)-L-glutamate synthase: sbnA (Q3V37_00965).
* Phosphoenolpyruvate <=> 3-Phosphonopyruvate (R00661, EC 5.4.2.9). Catalysed by phosphoenolpyruvate phosphomutase: Q3V37_07920.
* 3-Phosphonopyruvate <=> Phosphonoacetaldehyde. 3-Phosphonopyruvate <=> Phosphonoacetaldehyde + CO2 (R04053, EC 4.1.1.82). Catalysed by phosphonopyruvate decarboxylase: aepY (Q3V37_07940).
* Thiamin monophosphate <=> Thiamine. Thiamin monophosphate + H2O <=> Thiamine + Orthophosphate (R02135, EC 3.1.3.100). Catalysed by ribosome biogenesis GTPase / thiamine phosphate phosphatase: rsgA (Q3V37_11625), rsgA (Q3V37_16540).
* L-Tryptophan <=> Tryptamine. L-Tryptophan <=> Tryptamine + CO2 (R00685, EC 4.1.1.105, 4.1.1.28). Catalysed by aromatic-L-amino-acid/L-tryptophan decarboxylase: Q3V37_16315.
* 2-trans,6-trans-Farnesal <=> Farnesoic acid. 2-trans,6-trans-Farnesal + NAD+ + H2O <=> Farnesoic acid + NADH + H+ (R08146, EC 1.2.1.3). Catalysed by aldehyde dehydrogenase (NAD+): Q3V37_02975, Q3V37_23810, Q3V37_26955.
* 3-Ureidopropionate <=> beta-Alanine. 3-Ureidopropionate + H2O <=> beta-Alanine + CO2 + Ammonia (R00905, EC 3.5.1.6). Catalysed by beta-ureidopropionase / N-carbamoyl-L-amino-acid hydrolase: Q3V37_01285.
* (R)-3-Ureidoisobutyrate <=> (R)-3-Amino-2-methylpropanoate. (R)-3-Ureidoisobutyrate + H2O <=> (R)-3-Amino-2-methylpropanoate + CO2 + Ammonia (R04666, EC 3.5.1.6). Catalysed by beta-ureidopropionase / N-carbamoyl-L-amino-acid hydrolase: Q3V37_01285.
* (S)-Allantoin <=> Allantoate. (S)-Allantoin + H2O <=> Allantoate (R02425, EC 3.5.2.5). Catalysed by allantoinase: Q3V37_14055, Q3V37_22045.
* L-Threonine <=> 2-Oxobutanoate. L-Threonine <=> 2-Oxobutanoate + Ammonia (R00996, EC 4.3.1.19). Catalysed by threonine dehydratase: ilvA (Q3V37_02395), Q3V37_09930, Q3V37_15210.
* (Gal)1 (GlcNAc)2 (S)1 <=> (Gal)1 (GlcNAc)1 (S)1. G13074 + H2O <=> G01391 + N-Acetyl-D-glucosamine (R07809, EC 3.2.1.52). Catalysed by hexosaminidase: Q3V37_13830.
* (Gal)1 (GlcNAc)2 (S)2 <=> (Gal)1 (GlcNAc)1 (S)1. G13073 + H2O <=> G01391 + N-Acetyl-D-glucosamine 6-sulfate (R07810, EC 3.2.1.52). Catalysed by hexosaminidase: Q3V37_13830.
* S-Adenosyl-L-homocysteine <=> S-Ribosyl-L-homocysteine. S-Adenosyl-L-homocysteine + H2O <=> S-Ribosyl-L-homocysteine + Adenine (R00194, EC 3.2.2.9). Catalysed by adenosylhomocysteine nucleosidase: Q3V37_23480.
* L-Tyrosine <=> Tyramine. L-Tyrosine <=> Tyramine + CO2 (R00736, EC 4.1.1.28). Catalysed by aromatic-L-amino-acid/L-tryptophan decarboxylase: Q3V37_16315.
* Very-long-chain acyl-CoA <=> Very-long-chain alpha-carboxyacyl-CoA. ATP + Very-long-chain acyl-CoA + HCO3- <=> ADP + Orthophosphate + Very-long-chain alpha-carboxyacyl-CoA (R13256, EC 6.4.1.-). Catalysed by acetyl-CoA/propionyl-CoA/long-chain acyl-CoA carboxylase, biotin carboxylase, biotin carboxyl carrier protein: Q3V37_02860; propionyl-CoA/long-chain acyl-CoA carboxylase carboxyl transferase subunit: Q3V37_02780.
* (2R)-O-Phospho-3-sulfolactate <=> (2R)-3-Sulfolactate. (2R)-O-Phospho-3-sulfolactate + H2O <=> (2R)-3-Sulfolactate + Orthophosphate (R05789, EC 3.1.3.71). Catalysed by 2-phosphosulfolactate phosphatase: Q3V37_06055.
* (2R)-3-Sulfolactate <=> 3-Sulfopyruvate. (2R)-3-Sulfolactate + NAD+ <=> 3-Sulfopyruvate + NADH + H+ (R07136, EC 1.1.1.37). Catalysed by malate dehydrogenase: Q3V37_11055.
* Propanoyl-CoA <=> Propenoyl-CoA. Propanoyl-CoA + Oxygen <=> Propenoyl-CoA + Hydrogen peroxide (R12356, EC 1.3.3.6). Catalysed by acyl-CoA oxidase: Q3V37_19050.
* 3-Oxopropanoate <=> Acetyl-CoA. 3-Oxopropanoate + CoA + NAD+ <=> Acetyl-CoA + CO2 + NADH + H+ (R00705, EC 1.2.1.18, 1.2.1.27). Catalysed by malonate-semialdehyde dehydrogenase (acetylating) / methylmalonate-semialdehyde dehydrogenase: Q3V37_12530.
* 3-Oxopropanoate <=> Acetyl-CoA. 3-Oxopropanoate + CoA + NADP+ <=> Acetyl-CoA + CO2 + NADPH + H+ (R00706, EC 1.2.1.18). Catalysed by malonate-semialdehyde dehydrogenase (acetylating) / methylmalonate-semialdehyde dehydrogenase: Q3V37_12530.
* Reduced FMN <=> FMN. Reduced FMN + NAD+ <=> FMN + NADH + H+ (R05705, EC 1.5.1.36). Catalysed by 4-hydroxyphenylacetate 3-hydroxylase, reductase component: Q3V37_22060.
* L-Ribulose 5-phosphate <=> D-Xylulose 5-phosphate (R05850, EC 5.1.3.4). Catalysed by L-ribulose-5-phosphate 4-epimerase: Q3V37_28540.
* D-Galacturonate <=> D-Tagaturonate (R01983, EC 5.3.1.12). Catalysed by glucuronate isomerase: uxaC.
* Acetoacetate <=> (R)-3-Hydroxybutanoate. (R)-3-Hydroxybutanoate + NAD+ <=> Acetoacetate + NADH + H+ (R01361, EC 1.1.1.30). Catalysed by 3-hydroxybutyrate dehydrogenase: Q3V37_26920.
* (Z)-3-Ureidoacrylate peracid <=> (Z)-3-Peroxyaminoacrylate. (Z)-3-Ureidoacrylate peracid + H2O <=> (Z)-3-Peroxyaminoacrylate + Carbamate (R09947, EC 3.5.1.110). Catalysed by ureidoacrylate peracid hydrolase: Q3V37_21995.
* L-Serine <=> Pyruvate. L-Serine <=> Pyruvate + Ammonia (R00220, EC 4.3.1.17, 4.3.1.19). Catalysed by L-serine dehydratase: Q3V37_04565; threonine dehydratase: ilvA, Q3V37_09930, Q3V37_15210.
* 3-Aminopropanal <=> beta-Alanine. 3-Aminopropanal + NAD+ + H2O <=> beta-Alanine + NADH + H+ (R00904, EC 1.2.1.3). Catalysed by aldehyde dehydrogenase (NAD+): Q3V37_02975, Q3V37_23810, Q3V37_26955.
* 8-Amino-7-(carboxyamino)nonanoate <=> Dethiobiotin. 8-Amino-7-(carboxyamino)nonanoate + ATP <=> Dethiobiotin + ADP + Orthophosphate (R12934, EC 6.3.3.3). Catalysed by dethiobiotin synthetase: bioD.
* CDP-3,6-dideoxy-D-glucose <=> CDP-3,6-dideoxy-D-mannose (R04266, EC 5.1.3.10). Catalysed by CDP-paratose 2-epimerase: Q3V37_06660.
* UDP-N-acetyl-alpha-D-glucosamine <=> UDP-N-acetyl-2-amino-2-deoxy-D-glucuronate. UDP-N-acetyl-alpha-D-glucosamine + 2 NAD+ + H2O <=> UDP-N-acetyl-2-amino-2-deoxy-D-glucuronate + 2 NADH + 2 H+ (R00421, EC 1.1.1.136). Catalysed by UDP-N-acetyl-D-glucosamine dehydrogenase: Q3V37_22450.
* UDP-N-acetyl-2-amino-2-deoxy-D-glucuronate <=> UDP-2-acetamido-2-deoxy-alpha-D-ribo-hex-3-uluronate. UDP-N-acetyl-2-amino-2-deoxy-D-glucuronate + NAD+ <=> UDP-2-acetamido-2-deoxy-alpha-D-ribo-hex-3-uluronate + NADH + H+ (R10140, EC 1.1.1.335). Catalysed by UDP-N-acetyl-2-amino-2-deoxyglucuronate dehydrogenase: Q3V37_14190.
* 1D-myo-Inositol 3-phosphate <=> myo-Inositol. 1D-myo-Inositol 3-phosphate + H2O <=> myo-Inositol + Orthophosphate (R01187, EC 3.1.3.25). Catalysed by myo-inositol-1(or 4)-monophosphatase: Q3V37_30200.
* N4-Acetylaminobutanal <=> 4-Acetamidobutanoate. N4-Acetylaminobutanal + NAD+ + H2O <=> 4-Acetamidobutanoate + NADH + H+ (R05050, EC 1.2.1.3). Catalysed by aldehyde dehydrogenase (NAD+): Q3V37_02975, Q3V37_23810, Q3V37_26955.
* 5-Hydroxy-L-tryptophan <=> Serotonin. 5-Hydroxy-L-tryptophan <=> Serotonin + CO2 (R02701, EC 4.1.1.28). Catalysed by aromatic-L-amino-acid/L-tryptophan decarboxylase: Q3V37_16315.
* 3,4-Dihydroxy-L-phenylalanine <=> Dopamine. 3,4-Dihydroxy-L-phenylalanine <=> Dopamine + CO2 (R02080, EC 4.1.1.28). Catalysed by aromatic-L-amino-acid/L-tryptophan decarboxylase: Q3V37_16315.
* 2-Oxo-2,3-dihydrofuran-5-acetate <=> 3-Oxoadipate. 2-Oxo-2,3-dihydrofuran-5-acetate + H2O <=> 3-Oxoadipate (R02991, EC 3.1.1.24). Catalysed by 3-oxoadipate enol-lactonase: Q3V37_09470, Q3V37_14115, pcaD (Q3V37_29015).
* 1-Acyl-sn-glycerol 3-phosphate <=> Phosphatidate. Phosphatidate + CoA <=> 1-Acyl-sn-glycerol 3-phosphate + Acyl-CoA (R02241, EC 2.3.1.51). Catalysed by 1-acyl-sn-glycerol-3-phosphate acyltransferase: Q3V37_13380, Q3V37_15575, Q3V37_15650.
* 1,2-Diacyl-sn-glycerol <=> Triacylglycerol. Triacylglycerol + CoA <=> 1,2-Diacyl-sn-glycerol + Acyl-CoA (R02251, EC 2.3.1.20). Catalysed by wax synthase / diacylglycerol O-acyltransferase: Q3V37_18120.
* dTDP-4-dehydro-beta-L-rhamnose <=> dTDP-L-rhamnose. dTDP-L-rhamnose + NADP+ <=> dTDP-4-dehydro-beta-L-rhamnose + NADPH + H+ (R02777, EC 1.1.1.133). Catalysed by dTDP-4-dehydrorhamnose reductase: Q3V37_26820.
* 2,5-Dioxopentanoate <=> 2-Oxoglutarate. 2,5-Dioxopentanoate + NADP+ + H2O <=> 2-Oxoglutarate + NADPH + H+ (R00264, EC 1.2.1.3). Catalysed by aldehyde dehydrogenase (NAD+): Q3V37_02975, Q3V37_23810, Q3V37_26955.
* L-Lysine <=> N6-Hydroxy-L-lysine. L-Lysine + Oxygen + NADPH + H+ <=> N6-Hydroxy-L-lysine + NADP+ + H2O (R00448, EC 1.14.13.59). Catalysed by lysine N6-hydroxylase: Q3V37_03980.
* Sedoheptulose 7-phosphate <=> D-glycero-alpha-D-manno-Heptose 7-phosphate (R09769, EC 5.3.1.28). Catalysed by D-sedoheptulose 7-phosphate isomerase: Q3V37_27310, Q3V37_27650.
* delta-Carotene <=> alpha-Carotene (R06962, EC 5.5.1.19). Catalysed by lycopene beta-cyclase: Q3V37_20205.
* Prephenate <=> 3-(4-Hydroxyphenyl)pyruvate. Prephenate + NAD+ <=> 3-(4-Hydroxyphenyl)pyruvate + CO2 + NADH + H+ (R01728, EC 1.3.1.12). Catalysed by prephenate dehydrogenase: Q3V37_11350.
* Benzyl alcohol <=> Benzaldehyde. Benzyl alcohol + NAD+ <=> Benzaldehyde + NADH + H+ (R01763, EC 1.1.1.90). Catalysed by aryl-alcohol dehydrogenase: Q3V37_19225.
* L-Arogenate <=> L-Phenylalanine. L-Arogenate <=> L-Phenylalanine + H2O + CO2 (R00691, EC 4.2.1.51). Catalysed by prephenate dehydratase: pheA.
* L-Glutamate 5-semialdehyde <=> L-Glutamate. L-Glutamate 5-semialdehyde + NADP+ + H2O <=> L-Glutamate + NADPH + H+ (R13148, EC 1.2.1.88). Catalysed by 1-pyrroline-5-carboxylate dehydrogenase: pruA (Q3V37_01990).
* O-Acetyl-L-serine + Hydrogen sulfide <=> L-Cysteine. O-Acetyl-L-serine + Hydrogen sulfide <=> L-Cysteine + Acetate (R00897, EC 2.5.1.47). Catalysed by cysteine synthase: Q3V37_05435.
* Sphingosine 1-phosphate <=> Ethanolamine phosphate. Sphingosine 1-phosphate <=> Ethanolamine phosphate + Hexadecenal (R06516, EC 4.1.2.27). Catalysed by sphinganine-1-phosphate aldolase: Q3V37_10125.
* Betaine aldehyde <=> Betaine. Betaine aldehyde + NAD+ + H2O <=> Betaine + NADH + 2 H+ (R02565, EC 1.2.1.8). Catalysed by betaine-aldehyde dehydrogenase: Q3V37_02135.
* Betaine aldehyde <=> Betaine. Betaine aldehyde + NADP+ + H2O <=> Betaine + NADPH + 2 H+ (R02566, EC 1.2.1.8). Catalysed by betaine-aldehyde dehydrogenase: Q3V37_02135.
* Nitrite <=> Ammonia. Ammonia + 3 NAD+ + 2 H2O <=> Nitrite + 3 NADH + 3 H+ (R00787, EC 1.7.1.15). Catalysed by nitrite reductase (NADH) large subunit: nirB (Q3V37_10655); nitrite reductase (NADH) small subunit: nirD (Q3V37_10650).
* Starch <=> D-Glucose 1-phosphate. Starch + Orthophosphate <=> Amylose + D-Glucose 1-phosphate (R02111, EC 2.4.1.1). Catalysed by 4-alpha-glucanotransferase: malQ (Q3V37_17240).
* D-Glucose 1-phosphate <=> D-Glucose 6-phosphate (R08639, EC 5.4.2.2). Catalysed by phosphoglucomutase: pgm.
* Hexadecanoic acid <=> Palmitoyl-CoA. ATP + Hexadecanoic acid + CoA <=> AMP + Palmitoyl-CoA + Diphosphate (R01280, EC 6.2.1.3). Catalysed by long-chain-fatty-acid---CoA ligase: Q3V37_09755, Q3V37_15605, Q3V37_16095, Q3V37_18310.
* Ubiquinone + NADH + H+ => Ubiquinol + NAD+. Ubiquinone + NADH + H+ + 4 H+ <=> Ubiquinol + NAD+ + 4 H+ (R11945, EC 7.1.1.2). Catalysed by NADH-quinone oxidoreductase subunit A: ndhC (Q3V37_03615), Q3V37_05225; NADH-quinone oxidoreductase subunit B: Q3V37_05220, Q3V37_10140; NADH-quinone oxidoreductase subunit C: Q3V37_05215, Q3V37_10155; NADH-quinone oxidoreductase subunit D: Q3V37_05210, Q3V37_08665; NADH-quinone oxidoreductase subunit E: nuoE (Q3V37_05205); NADH-quinone oxidoreductase subunit F: nuoF (Q3V37_05200); NADH-quinone oxidoreductase subunit G: Q3V37_05195; NADH-quinone oxidoreductase subunit H: nuoH (Q3V37_05190), nuoH (Q3V37_10160); NADH-quinone oxidoreductase subunit I: nuoI (Q3V37_05185), Q3V37_10175; NADH-quinone oxidoreductase subunit J: Q3V37_05180, Q3V37_10180; NADH-quinone oxidoreductase subunit K: nuoK (Q3V37_05175), nuoK (Q3V37_10185); NADH-quinone oxidoreductase subunit L: nuoL (Q3V37_05170), Q3V37_10190; NADH-quinone oxidoreductase subunit M: Q3V37_05165, Q3V37_10195; NADH-quinone oxidoreductase subunit N: nuoN (Q3V37_05160), Q3V37_10200.
* D-Ribose 5-phosphate <=> 5-Phospho-alpha-D-ribose 1-diphosphate. ATP + D-Ribose 5-phosphate <=> AMP + 5-Phospho-alpha-D-ribose 1-diphosphate (R01049, EC 2.7.6.1). Catalysed by ribose-phosphate pyrophosphokinase: Q3V37_03210, Q3V37_11575.
* D-Ribose 5-phosphate + D-Glyceraldehyde 3-phosphate + L-Glutamine <=> Pyridoxal phosphate. D-Ribose 5-phosphate + D-Glyceraldehyde 3-phosphate + L-Glutamine <=> Pyridoxal phosphate + L-Glutamate + 3 H2O + Orthophosphate (R10089, EC 4.3.3.6). Catalysed by pyridoxal 5'-phosphate synthase pdxS subunit: pdxS (Q3V37_27120); pyridoxal 5'-phosphate synthase pdxT subunit: pdxT (Q3V37_27115).
* 2-Oxoadipate <=> Glutaryl-CoA. 2-Oxoadipate + CoA + NAD+ <=> Glutaryl-CoA + CO2 + NADH + H+ (R01933, EC 1.2.1.-). Catalysed by dihydrolipoyl dehydrogenase: lpdA.
* Cadaverine <=> N-Hydroxycadaverine. Cadaverine + FADH2 + Oxygen <=> N-Hydroxycadaverine + FAD + H2O (R13598, EC 1.14.13.-). Catalysed by putrescine/cadaverine/1,3-diaminopropane N-hydroxylase: Q3V37_23420.
* Malonyl-[acyl-carrier protein] + Hexadecanoyl-[acp] <=> 3-Oxostearoyl-[acp]. Hexadecanoyl-[acp] + Malonyl-[acyl-carrier protein] <=> 3-Oxostearoyl-[acp] + Acyl-carrier protein + CO2 (R07762, EC 2.3.1.179). Catalysed by 3-oxoacyl-[acyl-carrier-protein] synthase II: fabF, Q3V37_18270, Q3V37_18285.
* 3-Oxostearoyl-[acp] <=> (3R)-3-Hydroxyoctadecanoyl-[acyl-carrier protein]. 3-Oxostearoyl-[acp] + NADPH + H+ <=> (3R)-3-Hydroxyoctadecanoyl-[acyl-carrier protein] + NADP+ (R07763, EC 1.1.1.100). Catalysed by 3-oxoacyl-[acyl-carrier protein] reductase: fabG, Q3V37_03495, Q3V37_06105, Q3V37_12500, Q3V37_13640, Q3V37_16750, Q3V37_19070, Q3V37_26125, Q3V37_28090.
* (3R)-3-Hydroxyoctadecanoyl-[acyl-carrier protein] <=> (2E)-Octadecenoyl-[acp]. (3R)-3-Hydroxyoctadecanoyl-[acyl-carrier protein] <=> (2E)-Octadecenoyl-[acp] + H2O (R07764, EC 2.3.1.-, 4.2.1.-). Catalysed by 3-hydroxyacyl-[acyl-carrier-protein] dehydratase: Q3V37_00995, Q3V37_01000, Q3V37_18255, Q3V37_18260.
* Retinol <=> Retinal. Retinol + NAD+ <=> Retinal + NADH + H+ (R02124, EC 1.1.1.1). Catalysed by S-(hydroxymethyl)glutathione dehydrogenase / alcohol dehydrogenase: Q3V37_26950; alcohol dehydrogenase, propanol-preferring: Q3V37_28210.
* Hexadecanoyl-[acp] <=> Hexadecenoyl-[acyl-carrier protein]. Hexadecanoyl-[acp] + 2 Reduced ferredoxin + Oxygen + 2 H+ <=> Hexadecenoyl-[acyl-carrier protein] + 2 Oxidized ferredoxin + 2 H2O (R08161, EC 1.14.19.2). Catalysed by acyl-[acyl-carrier protein] desaturase: Q3V37_26855.
* Acetoacetyl-CoA <=> Acetoacetate. ATP + Acetoacetate + CoA <=> AMP + Diphosphate + Acetoacetyl-CoA (R01357, EC 6.2.1.16). Catalysed by acetoacetyl-CoA synthetase: Q3V37_02320.
* Acetoacetyl-CoA <=> (S)-3-Hydroxybutanoyl-CoA. (S)-3-Hydroxybutanoyl-CoA + NADP+ <=> Acetoacetyl-CoA + NADPH + H+ (R01976, EC 1.1.1.157). Catalysed by 3-hydroxybutyryl-CoA dehydrogenase: Q3V37_05985, Q3V37_12315, Q3V37_12375, Q3V37_28860.
* (S)-3-Hydroxybutanoyl-CoA <=> (R)-3-Hydroxybutanoyl-CoA (R03276, EC 5.1.2.3). Catalysed by 3-hydroxyacyl-CoA dehydrogenase / enoyl-CoA hydratase / 3-hydroxybutyryl-CoA epimerase: Q3V37_04280, Q3V37_19200.
* Butanoyl-CoA <=> Crotonoyl-CoA. Butanoyl-CoA + NADP+ <=> Crotonoyl-CoA + NADPH + H+ (R09738, EC 1.3.1.86). Catalysed by crotonyl-CoA reductase: ccrA (Q3V37_12415).
* 3-Oxopropanoate <=> beta-Alanine. beta-Alanine + 2-Oxoglutarate <=> 3-Oxopropanoate + L-Glutamate (R00908, EC 2.6.1.19, 2.6.1.55). Catalysed by 4-aminobutyrate aminotransferase: Q3V37_17050; 4-aminobutyrate aminotransferase / (S)-3-amino-2-methylpropionate transaminase / 5-aminovalerate transaminase: gabT; taurine---2-oxoglutarate transaminase: Q3V37_12525.
* Propanoyl-CoA <=> Propanoyl phosphate. Propanoyl-CoA + Orthophosphate <=> Propanoyl phosphate + CoA (R00921, EC 2.3.1.8). Catalysed by phosphate acetyltransferase: pta.
* Propanoyl-CoA <=> 2-Methylacetoacetyl-CoA. Propanoyl-CoA + Acetyl-CoA <=> CoA + 2-Methylacetoacetyl-CoA (R00927, EC 2.3.1.16). Catalysed by acetyl-CoA acyltransferase: Q3V37_07600, Q3V37_30045.
* Propanoyl-CoA <=> Enzyme N6-(S-propyldihydrolipoyl)lysine. Propanoyl-CoA + Enzyme N6-(dihydrolipoyl)lysine <=> CoA + Enzyme N6-(S-propyldihydrolipoyl)lysine (R10998, EC 2.3.1.168). Catalysed by 2-oxoisovalerate dehydrogenase E2 component (dihydrolipoyl transacylase): Q3V37_06400, Q3V37_12510, Q3V37_22665.
* 2,5-Dichloro-4-oxohex-2-enedioate <=> 2,5-Dichloro-carboxymethylenebut-2-en-4-olide. 2,5-Dichloro-carboxymethylenebut-2-en-4-olide + H2O <=> 2,5-Dichloro-4-oxohex-2-enedioate (R06835, EC 3.1.1.45). Catalysed by carboxymethylenebutenolidase: Q3V37_02525, Q3V37_04200.
* L-Glutamate <=> L-Glutamine. L-Glutamine + H2O <=> L-Glutamate + Ammonia (R00256, EC 3.5.1.2, 6.3.5.5). Catalysed by carbamoyl-phosphate synthase large subunit: carB; carbamoyl-phosphate synthase small subunit: carA; phosphoribosylformylglycinamidine synthase subunit PurQ / glutaminase: purQ.
* 2-Oxoglutarate <=> L-Glutamate. 2 L-Glutamate + NADP+ <=> L-Glutamine + 2-Oxoglutarate + NADPH + H+ (R00114, EC 1.4.1.13). Catalysed by glutamate synthase (NADPH) large chain: gltB; glutamate synthase (NADPH) small chain: Q3V37_16200.
* L-Glutamate <=> (S)-1-Pyrroline-5-carboxylate. (S)-1-Pyrroline-5-carboxylate + NAD+ + 2 H2O <=> L-Glutamate + NADH + H+ (R00707, EC 1.2.1.88). Catalysed by 1-pyrroline-5-carboxylate dehydrogenase: pruA.
* 2-Oxoglutarate <=> L-Glutamate. L-Glutamate + NAD+ + H2O <=> 2-Oxoglutarate + Ammonia + NADH + H+ (R00243, EC 1.4.1.2). Catalysed by glutamate dehydrogenase: Q3V37_12565.
* L-erythro-4-Hydroxyglutamate <=> L-1-Pyrroline-3-hydroxy-5-carboxylate. L-1-Pyrroline-3-hydroxy-5-carboxylate + NAD+ + 2 H2O <=> L-erythro-4-Hydroxyglutamate + NADH + H+ (R04444, EC 1.2.1.88). Catalysed by 1-pyrroline-5-carboxylate dehydrogenase: pruA.
* L-erythro-4-Hydroxyglutamate <=> L-1-Pyrroline-3-hydroxy-5-carboxylate. L-1-Pyrroline-3-hydroxy-5-carboxylate + NADP+ + 2 H2O <=> L-erythro-4-Hydroxyglutamate + NADPH + H+ (R04445, EC 1.2.1.88). Catalysed by 1-pyrroline-5-carboxylate dehydrogenase: pruA.
* L-erythro-4-Hydroxyglutamate <=> L-4-Hydroxyglutamate semialdehyde. L-erythro-4-Hydroxyglutamate + NADH + H+ <=> L-4-Hydroxyglutamate semialdehyde + NAD+ + H2O (R05051, EC 1.2.1.88). Catalysed by 1-pyrroline-5-carboxylate dehydrogenase: pruA.
* Glyoxylate <=> Glycolate. Glycolate + Acceptor <=> Glyoxylate + Reduced acceptor (R00476, EC 1.1.99.14). Catalysed by glycolate dehydrogenase FAD-linked subunit: Q3V37_09255; glycolate dehydrogenase FAD-binding subunit: Q3V37_05550.
* Pyridoxine <=> Pyridoxine phosphate. ATP + Pyridoxine <=> ADP + Pyridoxine phosphate (R01909, EC 2.7.1.35). Catalysed by pyridoxine kinase: pdxY (Q3V37_19510).
* Glycine <=> L-Threonine. L-Threonine <=> Glycine + Acetaldehyde (R00751, EC 4.1.2.48). Catalysed by threonine aldolase: Q3V37_15735.
* Acetate <=> Acetyl adenylate. ATP + Acetate <=> Diphosphate + Acetyl adenylate (R00316, EC 6.2.1.1). Catalysed by acetyl-CoA synthetase: acs.
* Acetyl adenylate <=> Acetyl-CoA. Acetyl adenylate + CoA <=> AMP + Acetyl-CoA (R00236, EC 6.2.1.1). Catalysed by acetyl-CoA synthetase: acs.
* Acetaldehyde <=> Acetate. Acetaldehyde + NAD+ + H2O <=> Acetate + NADH + H+ (R00710, EC 1.2.1.3). Catalysed by aldehyde dehydrogenase (NAD+): Q3V37_02975, Q3V37_23810, Q3V37_26955.
* Acetaldehyde <=> Acetate. Acetaldehyde + NADP+ + H2O <=> Acetate + NADPH + H+ (R00711, EC 1.2.1.-). Catalysed by aldehyde dehydrogenase: Q3V37_02180.
* Phosphonoacetaldehyde <=> Phosphonoacetate. Phosphonoacetaldehyde + NAD+ + H2O <=> Phosphonoacetate + NADH + H+ (R04251, EC 1.2.1.-). Catalysed by phosphonoacetaldehyde dehydrogenase: phnY (Q3V37_07970).
* Pyruvate <=> Acetyl-CoA. Acetyl-CoA + Formate <=> CoA + Pyruvate (R00212, EC 2.3.1.54). Catalysed by formate C-acetyltransferase: pflB (Q3V37_25630).
* Pyruvate <=> L-Cysteine. L-Cysteine + H2O <=> Hydrogen sulfide + Pyruvate + Ammonia (R00782, EC 4.4.1.1). Catalysed by cystathionine gamma-lyase: Q3V37_00385.
* L-Cystine <=> Thiocysteine. L-Cystine + H2O <=> Pyruvate + Ammonia + Thiocysteine (R02408, EC 4.4.1.1). Catalysed by cystathionine gamma-lyase: Q3V37_00385.
* D-Alanine <=> D-Alanyl-D-alanine. ATP + 2 D-Alanine <=> ADP + Orthophosphate + D-Alanyl-D-alanine (R01150, EC 6.3.2.4). Catalysed by D-alanine-D-alanine ligase: Q3V37_00355, Q3V37_02155, Q3V37_07020, Q3V37_24105.
* Pyruvate <=> Mercaptopyruvate. Mercaptopyruvate + Thioredoxin <=> Hydrogen sulfide + Pyruvate + Thioredoxin disulfide (R03105, EC 2.8.1.2). Catalysed by thiosulfate/3-mercaptopyruvate sulfurtransferase: Q3V37_06810, Q3V37_09380, Q3V37_30300.
* D-Cysteine <=> Pyruvate. D-Cysteine + H2O <=> Hydrogen sulfide + Ammonia + Pyruvate (R01874, EC 4.4.1.15). Catalysed by D-cysteine desulfhydrase: Q3V37_19320.
* Pyruvate <=> Acetate. Pyruvate + Ubiquinone + H2O <=> Acetate + Ubiquinol + CO2 (R03145, EC 1.2.5.1). Catalysed by pyruvate dehydrogenase (quinone): Q3V37_17020, Q3V37_20810.
* L-Cysteine + [Enzyme]-cysteine <=> [Enzyme]-S-sulfanylcysteine. [Enzyme]-cysteine + L-Cysteine <=> [Enzyme]-S-sulfanylcysteine + L-Alanine (R07460, EC 2.8.1.7). Catalysed by cysteine desulfurase: Q3V37_00710, Q3V37_15470.
* Taurine <=> Sulfoacetaldehyde. Taurine + 2-Oxoglutarate <=> Sulfoacetaldehyde + L-Glutamate (R01684, EC 2.6.1.55). Catalysed by taurine---2-oxoglutarate transaminase: Q3V37_12525.
* Phosphoenolpyruvate <=> Pyruvate. Nucleoside triphosphate + Pyruvate <=> NDP + Phosphoenolpyruvate (R02320, EC 2.7.1.40). Catalysed by pyruvate kinase: pyk.
* Phosphoenolpyruvate <=> Enolpyruvoyl-2-diphospho-5'-guanosine. Phosphoenolpyruvate + GTP <=> Enolpyruvoyl-2-diphospho-5'-guanosine + Diphosphate (R12646, EC 2.7.7.105). Catalysed by 2-phospho-L-lactate/phosphoenolpyruvate guanylyltransferase: cofC.
* Enolpyruvoyl-2-diphospho-5'-guanosine <=> Dehydro coenzyme F420-0. Enolpyruvoyl-2-diphospho-5'-guanosine + 7,8-Didemethyl-8-hydroxy-5-deazariboflavin <=> GMP + Dehydro coenzyme F420-0 (R12648, EC 2.7.8.28). Catalysed by LPPG:FO 2-phospho-L-lactate transferase: cofD.
* Oxaloacetate <=> L-Aspartate. L-Aspartate + H2O + Oxygen <=> Oxaloacetate + Ammonia + Hydrogen peroxide (R00357, EC 1.4.3.16). Catalysed by L-aspartate oxidase: Q3V37_08705.
* 2-Oxoglutarate <=> Succinyl-CoA. 2-Oxoglutarate + CoA + NAD+ <=> Succinyl-CoA + CO2 + NADH + H+ (R08549, EC 1.2.1.105). Catalysed by dihydrolipoyl dehydrogenase: lpdA; multifunctional 2-oxoglutarate metabolism enzyme: Q3V37_11820.
* D-Glutamate <=> D-Glutamine. D-Glutamine + H2O <=> D-Glutamate + Ammonia (R01579, EC 3.5.1.2). Catalysed by phosphoribosylformylglycinamidine synthase subunit PurQ / glutaminase: purQ.
* 5'-Methylthioadenosine <=> 5'-S-Methyl-5'-thioinosine. 5'-Methylthioadenosine + H2O <=> 5'-S-Methyl-5'-thioinosine + Ammonia (R09660, EC 3.5.4.31). Catalysed by 5-methylthioadenosine/S-adenosylhomocysteine deaminase: Q3V37_14180.
* 2-Hydroxy-2,4-pentadienoate <=> 2-Hydroxy-6-oxoocta-2,4,7-trienoate. 2-Hydroxy-6-oxoocta-2,4,7-trienoate + H2O <=> 2-Hydroxy-2,4-pentadienoate + Acrylic acid (R05362, EC 3.7.1.9). Catalysed by 2-hydroxymuconate-semialdehyde hydrolase: Q3V37_18660.
* 2-Methylpropanoyl-CoA <=> 2-Methylprop-2-enoyl-CoA. 2-Methylpropanoyl-CoA + Acceptor <=> 2-Methylprop-2-enoyl-CoA + Reduced acceptor (R02661, EC 1.3.8.5, 1.3.8.7). Catalysed by acyl-CoA dehydrogenase: Q3V37_04270, Q3V37_08435, Q3V37_19090, Q3V37_26965, Q3V37_29795; short-chain 2-methylacyl-CoA dehydrogenase: Q3V37_06740.
* 2-Methylprop-2-enoyl-CoA <=> (S)-3-Hydroxyisobutyryl-CoA. 2-Methylprop-2-enoyl-CoA + H2O <=> (S)-3-Hydroxyisobutyryl-CoA (R04224, EC 4.2.1.17). Catalysed by enoyl-CoA hydratase: Q3V37_00775, Q3V37_28830, Q3V37_28885; 3-hydroxyacyl-CoA dehydrogenase / enoyl-CoA hydratase / 3-hydroxybutyryl-CoA epimerase: Q3V37_04280, Q3V37_19200.
* (S)-Methylmalonate semialdehyde <=> Propanoyl-CoA. (S)-Methylmalonate semialdehyde + CoA + NAD+ <=> Propanoyl-CoA + CO2 + NADH + H+ (R00935, EC 1.2.1.27). Catalysed by malonate-semialdehyde dehydrogenase (acetylating) / methylmalonate-semialdehyde dehydrogenase: Q3V37_12530.
* (S)-Methylmalonate semialdehyde <=> Methylmalonate. (S)-Methylmalonate semialdehyde + NAD+ + H2O <=> Methylmalonate + NADH + H+ (R03869, EC 1.2.1.3). Catalysed by aldehyde dehydrogenase (NAD+): Q3V37_02975, Q3V37_23810, Q3V37_26955.

The pathway described above: Metabolic pathways - Micromonospora profundi
KEGG pathway mprn01100
